Urea cycle in Staphylococcus aureus A9719
Subsystem of AGORA2 Staphylococcus aureus A9719, a genome-scale metabolic model of Staphylococcus aureus A9719, version 2.01. It holds 6 reactions and 7 genes.

1. N-acetylglutamate synthase (ACGS), EC 2.3.1.1
   Acetyl-CoA + L-glutamate → N-acetyl-L-glutamate(2-) + Coenzyme A + proton  (cytosol)
   Genes: 553588.3.1496_19_1.peg or 553588.3.1496_19_1.peg

2. Acetylornithine deacetylase, reversible (ACODAr), EC 3.5.1.14, 3.5.1.16
   N(2)-acetyl-L-ornithine + Water ⇌ Acetate + Ornithine  (cytosol)
   Genes: 553588.3.1498.peg or 553588.3.2262_8.peg

3. ornithine carbamoyltransferase (OCBT), EC 2.1.3.3
   Carbamoyl phosphate + Ornithine ⇌ L-citrulline + proton + hydrogenphosphate  (cytosol)
   Genes: 553588.3.1181_21.peg or 553588.3.80_21.peg

4. N-acetyl-g-glutamyl-phosphate reductase (AGPR), EC 1.2.1.38
   2-acetamido-5-oxopentanoate + Nicotinamide adenine dinucleotide phosphate + hydrogenphosphate ⇌ N-acetyl-L-gamma-glutamyl phosphate(3-) + proton + Nicotinamide adenine dinucleotide phosphate - reduced  (cytosol)
   Genes: 553588.3.1495.peg

5. Arginase (ARGN), EC 3.5.3.1
   L-arginine + Water → Ornithine + Urea  (cytosol)
   Genes: SAMG_RS12190

6. Spermidine Synthase (SPMS), EC 2.5.1.16
   S-Adenosylmethioninamine + Putrescine → 5-Methylthioadenosine + proton + Spermidine  (cytosol)

Genes: 553588.3.1496_19_1.peg, 553588.3.1498.peg, 553588.3.2262_8.peg, 553588.3.1495.peg, SAMG_RS12190, 553588.3.1181_21.peg, 553588.3.80_21.peg